# Metabolic pathways - Thermoanaerobacter pseudethanolicus (part 1 of 5)
KEGG pathway tpd01100
Organism: Thermoanaerobacter pseudethanolicus (Prokaryotes > Bacteria > Clostridia > Thermoanaerobacter)
Projected from a reference pathway through KEGG orthologs, so not all of it need apply to this organism.
Class: Pathway map

## Fatty acid biosynthesis, elongation (module M00083, complete in this genome)
Step 1: Acetyl-[acyl-carrier protein] + Malonyl-[acyl-carrier protein] <=> Acetoacetyl-[acp]. Acetyl-[acyl-carrier protein] + Malonyl-[acyl-carrier protein] <=> Acetoacetyl-[acp] + CO2 + Acyl-carrier protein (R04355, EC 2.3.1.179). Catalysed by 3-oxoacyl-[acyl-carrier-protein] synthase II: Teth39_1285.
Step 2: Acetoacetyl-[acp] <=> (3R)-3-Hydroxybutanoyl-[acyl-carrier protein]. (3R)-3-Hydroxybutanoyl-[acyl-carrier protein] + NADP+ <=> Acetoacetyl-[acp] + NADPH + H+ (R04533, EC 1.1.1.100). Catalysed by 3-oxoacyl-[acyl-carrier protein] reductase: Teth39_1287, Teth39_2190.
Step 3: (3R)-3-Hydroxybutanoyl-[acyl-carrier protein] <=> But-2-enoyl-[acyl-carrier protein]. (3R)-3-Hydroxybutanoyl-[acyl-carrier protein] <=> But-2-enoyl-[acyl-carrier protein] + H2O (R04428, EC 4.2.1.59). Catalysed by 3-hydroxyacyl-[acyl-carrier-protein] dehydratase: Teth39_2089.
Step 4: But-2-enoyl-[acyl-carrier protein] <=> Butyryl-[acp]. Butyryl-[acp] + NAD+ <=> But-2-enoyl-[acyl-carrier protein] + NADH + H+ (R04429, EC 1.3.1.9). Catalysed by enoyl-[acyl-carrier protein] reductase II: Teth39_1289.
Step 5: Butyryl-[acp] + Malonyl-[acyl-carrier protein] <=> 3-Oxohexanoyl-[acp]. Butyryl-[acp] + Malonyl-[acyl-carrier protein] <=> 3-Oxohexanoyl-[acp] + CO2 + Acyl-carrier protein (R04952, EC 2.3.1.179). Catalysed by 3-oxoacyl-[acyl-carrier-protein] synthase II: Teth39_1285.
Step 6: 3-Oxohexanoyl-[acp] <=> (3R)-3-Hydroxyhexanoyl-[acyl-carrier protein]. (3R)-3-Hydroxyhexanoyl-[acyl-carrier protein] + NADP+ <=> 3-Oxohexanoyl-[acp] + NADPH + H+ (R04953, EC 1.1.1.100). Catalysed by 3-oxoacyl-[acyl-carrier protein] reductase: Teth39_1287, Teth39_2190.
Step 7: (3R)-3-Hydroxyhexanoyl-[acyl-carrier protein] <=> trans-Hex-2-enoyl-[acp]. (3R)-3-Hydroxyhexanoyl-[acyl-carrier protein] <=> trans-Hex-2-enoyl-[acp] + H2O (R04954, EC 4.2.1.59). Catalysed by 3-hydroxyacyl-[acyl-carrier-protein] dehydratase: Teth39_2089.
Step 8: trans-Hex-2-enoyl-[acp] <=> Hexanoyl-[acp]. Hexanoyl-[acp] + NAD+ <=> trans-Hex-2-enoyl-[acp] + NADH + H+ (R04955, EC 1.3.1.9). Catalysed by enoyl-[acyl-carrier protein] reductase II: Teth39_1289.
Step 9: Hexanoyl-[acp] + Malonyl-[acyl-carrier protein] <=> 3-Oxooctanoyl-[acp]. Hexanoyl-[acp] + Malonyl-[acyl-carrier protein] <=> 3-Oxooctanoyl-[acp] + CO2 + Acyl-carrier protein (R04957, EC 2.3.1.179). Catalysed by 3-oxoacyl-[acyl-carrier-protein] synthase II: Teth39_1285.
Step 10: 3-Oxooctanoyl-[acp] <=> (3R)-3-Hydroxyoctanoyl-[acyl-carrier protein]. (3R)-3-Hydroxyoctanoyl-[acyl-carrier protein] + NADP+ <=> 3-Oxooctanoyl-[acp] + NADPH + H+ (R04536, EC 1.1.1.100). Catalysed by 3-oxoacyl-[acyl-carrier protein] reductase: Teth39_1287, Teth39_2190.
Step 11: (3R)-3-Hydroxyoctanoyl-[acyl-carrier protein] <=> trans-Oct-2-enoyl-[acp]. (3R)-3-Hydroxyoctanoyl-[acyl-carrier protein] <=> trans-Oct-2-enoyl-[acp] + H2O (R04537, EC 4.2.1.59). Catalysed by 3-hydroxyacyl-[acyl-carrier-protein] dehydratase: Teth39_2089.
Step 12: trans-Oct-2-enoyl-[acp] <=> Octanoyl-[acp]. Octanoyl-[acp] + NAD+ <=> trans-Oct-2-enoyl-[acp] + NADH + H+ (R04958, EC 1.3.1.9). Catalysed by enoyl-[acyl-carrier protein] reductase II: Teth39_1289.
Step 13: Octanoyl-[acp] + Malonyl-[acyl-carrier protein] <=> 3-Oxodecanoyl-[acp]. Octanoyl-[acp] + Malonyl-[acyl-carrier protein] <=> 3-Oxodecanoyl-[acp] + CO2 + Acyl-carrier protein (R04960, EC 2.3.1.179). Catalysed by 3-oxoacyl-[acyl-carrier-protein] synthase II: Teth39_1285.
Step 14: 3-Oxodecanoyl-[acp] <=> (3R)-3-Hydroxydecanoyl-[acyl-carrier protein]. (3R)-3-Hydroxydecanoyl-[acyl-carrier protein] + NADP+ <=> 3-Oxodecanoyl-[acp] + NADPH (R04534, EC 1.1.1.100). Catalysed by 3-oxoacyl-[acyl-carrier protein] reductase: Teth39_1287, Teth39_2190.
Step 15: (3R)-3-Hydroxydecanoyl-[acyl-carrier protein] <=> trans-Dec-2-enoyl-[acp]. (3R)-3-Hydroxydecanoyl-[acyl-carrier protein] <=> trans-Dec-2-enoyl-[acp] + H2O (R04535, EC 4.2.1.59). Catalysed by 3-hydroxyacyl-[acyl-carrier-protein] dehydratase: Teth39_2089.
Step 16: trans-Dec-2-enoyl-[acp] <=> Decanoyl-[acp]. Decanoyl-[acp] + NAD+ <=> trans-Dec-2-enoyl-[acp] + NADH + H+ (R04961, EC 1.3.1.9). Catalysed by enoyl-[acyl-carrier protein] reductase II: Teth39_1289.
Step 17: Decanoyl-[acp] + Malonyl-[acyl-carrier protein] <=> 3-Oxododecanoyl-[acp]. Decanoyl-[acp] + Malonyl-[acyl-carrier protein] <=> 3-Oxododecanoyl-[acp] + CO2 + Acyl-carrier protein (R04963, EC 2.3.1.179). Catalysed by 3-oxoacyl-[acyl-carrier-protein] synthase II: Teth39_1285.
Step 18: 3-Oxododecanoyl-[acp] <=> (3R)-3-Hydroxydodecanoyl-[acyl-carrier protein]. (3R)-3-Hydroxydodecanoyl-[acyl-carrier protein] + NADP+ <=> 3-Oxododecanoyl-[acp] + NADPH + H+ (R04964, EC 1.1.1.100). Catalysed by 3-oxoacyl-[acyl-carrier protein] reductase: Teth39_1287, Teth39_2190.
Step 19: (3R)-3-Hydroxydodecanoyl-[acyl-carrier protein] <=> trans-Dodec-2-enoyl-[acp]. (3R)-3-Hydroxydodecanoyl-[acyl-carrier protein] <=> trans-Dodec-2-enoyl-[acp] + H2O (R04965, EC 4.2.1.59). Catalysed by 3-hydroxyacyl-[acyl-carrier-protein] dehydratase: Teth39_2089.
Step 20: trans-Dodec-2-enoyl-[acp] <=> Dodecanoyl-[acyl-carrier protein]. Dodecanoyl-[acyl-carrier protein] + NAD+ <=> trans-Dodec-2-enoyl-[acp] + NADH + H+ (R04724, EC 1.3.1.9). Catalysed by enoyl-[acyl-carrier protein] reductase II: Teth39_1289.
Step 21: Dodecanoyl-[acyl-carrier protein] + Malonyl-[acyl-carrier protein] <=> 3-Oxotetradecanoyl-[acp]. Dodecanoyl-[acyl-carrier protein] + Malonyl-[acyl-carrier protein] <=> 3-Oxotetradecanoyl-[acp] + CO2 + Acyl-carrier protein (R04726, EC 2.3.1.179). Catalysed by 3-oxoacyl-[acyl-carrier-protein] synthase II: Teth39_1285.
Step 22: 3-Oxotetradecanoyl-[acp] <=> (3R)-3-Hydroxytetradecanoyl-[acyl-carrier protein]. (3R)-3-Hydroxytetradecanoyl-[acyl-carrier protein] + NADP+ <=> 3-Oxotetradecanoyl-[acp] + NADPH + H+ (R04566, EC 1.1.1.100). Catalysed by 3-oxoacyl-[acyl-carrier protein] reductase: Teth39_1287, Teth39_2190.
Step 23: (3R)-3-Hydroxytetradecanoyl-[acyl-carrier protein] <=> trans-Tetradec-2-enoyl-[acp]. (3R)-3-Hydroxytetradecanoyl-[acyl-carrier protein] <=> trans-Tetradec-2-enoyl-[acp] + H2O (R04568, EC 4.2.1.59). Catalysed by 3-hydroxyacyl-[acyl-carrier-protein] dehydratase: Teth39_2089.
Step 24: trans-Tetradec-2-enoyl-[acp] <=> Tetradecanoyl-[acp]. Tetradecanoyl-[acp] + NAD+ <=> trans-Tetradec-2-enoyl-[acp] + NADH + H+ (R04966, EC 1.3.1.9). Catalysed by enoyl-[acyl-carrier protein] reductase II: Teth39_1289.
Step 25: Tetradecanoyl-[acp] + Malonyl-[acyl-carrier protein] <=> 3-Oxohexadecanoyl-[acp]. Tetradecanoyl-[acp] + Malonyl-[acyl-carrier protein] <=> 3-Oxohexadecanoyl-[acp] + CO2 + Acyl-carrier protein (R04968, EC 2.3.1.179). Catalysed by 3-oxoacyl-[acyl-carrier-protein] synthase II: Teth39_1285.
Step 26: 3-Oxohexadecanoyl-[acp] <=> (3R)-3-Hydroxypalmitoyl-[acyl-carrier protein]. (3R)-3-Hydroxypalmitoyl-[acyl-carrier protein] + NADP+ <=> 3-Oxohexadecanoyl-[acp] + NADPH + H+ (R04543, EC 1.1.1.100). Catalysed by 3-oxoacyl-[acyl-carrier protein] reductase: Teth39_1287, Teth39_2190.
Step 27: (3R)-3-Hydroxypalmitoyl-[acyl-carrier protein] <=> trans-Hexadec-2-enoyl-[acp]. (3R)-3-Hydroxypalmitoyl-[acyl-carrier protein] <=> trans-Hexadec-2-enoyl-[acp] + H2O (R04544, EC 4.2.1.59). Catalysed by 3-hydroxyacyl-[acyl-carrier-protein] dehydratase: Teth39_2089.
Step 28: trans-Hexadec-2-enoyl-[acp] <=> Hexadecanoyl-[acp]. Hexadecanoyl-[acp] + NAD+ <=> trans-Hexadec-2-enoyl-[acp] + NADH + H+ (R04969, EC 1.3.1.9). Catalysed by enoyl-[acyl-carrier protein] reductase II: Teth39_1289.

## Valine/isoleucine biosynthesis, pyruvate => valine / 2-oxobutanoate => isoleucine (module M00019, complete in this genome)
Step 1: Pyruvate <=> (S)-2-Acetolactate. (S)-2-Acetolactate + CO2 <=> 2 Pyruvate (R00226, EC 2.2.1.6). Catalysed by acetolactate synthase I/II/III large subunit: Teth39_0020; acetolactate synthase I/III small subunit: Teth39_0013.
Step 2: (S)-2-Acetolactate <=> 3-Hydroxy-3-methyl-2-oxobutanoic acid (R05071, EC 1.1.1.86). Catalysed by ketol-acid reductoisomerase: Teth39_0014.
Step 3: 3-Hydroxy-3-methyl-2-oxobutanoic acid => (R)-2,3-Dihydroxy-3-methylbutanoate. (R)-2,3-Dihydroxy-3-methylbutanoate + NADP+ <=> 3-Hydroxy-3-methyl-2-oxobutanoic acid + NADPH + H+ (R04440, EC 1.1.1.86). Catalysed by ketol-acid reductoisomerase: Teth39_0014.
* Alternative to steps 2-3: (S)-2-Acetolactate => (R)-2,3-Dihydroxy-3-methylbutanoate. (R)-2,3-Dihydroxy-3-methylbutanoate + NADP+ <=> (S)-2-Acetolactate + NADPH + H+ (R04439, EC 1.1.1.86). Catalysed by ketol-acid reductoisomerase: Teth39_0014.
Step 4: (R)-2,3-Dihydroxy-3-methylbutanoate <=> 3-Methyl-2-oxobutanoic acid. (R)-2,3-Dihydroxy-3-methylbutanoate <=> 3-Methyl-2-oxobutanoic acid + H2O (R04441, EC 4.2.1.9). Catalysed by dihydroxy-acid dehydratase: Teth39_0019.
Step 5: 3-Methyl-2-oxobutanoic acid <=> L-Valine. L-Valine + 2-Oxoglutarate <=> 3-Methyl-2-oxobutanoic acid + L-Glutamate (R01214, EC 2.6.1.42). Catalysed by branched-chain amino acid aminotransferase: Teth39_1413.
Step 6: New starting compound: 2-Oxobutanoate <=> (S)-2-Aceto-2-hydroxybutanoate. Pyruvate + 2-Oxobutanoate <=> (S)-2-Aceto-2-hydroxybutanoate + CO2 (R08648, EC 2.2.1.6). Catalysed by acetolactate synthase I/II/III large subunit: Teth39_0020; acetolactate synthase I/III small subunit: Teth39_0013.
Step 7: (S)-2-Aceto-2-hydroxybutanoate <=> (R)-3-Hydroxy-3-methyl-2-oxopentanoate (R05069, EC 1.1.1.86). Catalysed by ketol-acid reductoisomerase: Teth39_0014.
Step 8: (R)-3-Hydroxy-3-methyl-2-oxopentanoate => (R)-2,3-Dihydroxy-3-methylpentanoate. (R)-2,3-Dihydroxy-3-methylpentanoate + NADP+ <=> (R)-3-Hydroxy-3-methyl-2-oxopentanoate + NADPH + H+ (R05068, EC 1.1.1.86). Catalysed by ketol-acid reductoisomerase: Teth39_0014.
Step 9: (R)-2,3-Dihydroxy-3-methylpentanoate <=> (S)-3-Methyl-2-oxopentanoic acid. (R)-2,3-Dihydroxy-3-methylpentanoate <=> (S)-3-Methyl-2-oxopentanoic acid + H2O (R05070, EC 4.2.1.9). Catalysed by dihydroxy-acid dehydratase: Teth39_0019.
Step 10: (S)-3-Methyl-2-oxopentanoic acid <=> L-Isoleucine. L-Isoleucine + 2-Oxoglutarate <=> (S)-3-Methyl-2-oxopentanoic acid + L-Glutamate (R02199, EC 2.6.1.42). Catalysed by branched-chain amino acid aminotransferase: Teth39_1413.

## De novo purine biosynthesis, PRPP + glutamine => IMP (module M00048, complete in this genome)
Step 1: 5-Phospho-alpha-D-ribose 1-diphosphate + L-Glutamine <=> 5-Phosphoribosylamine. 5-Phosphoribosylamine + Diphosphate + L-Glutamate <=> L-Glutamine + 5-Phospho-alpha-D-ribose 1-diphosphate + H2O (R01072, EC 2.4.2.14). Catalysed by amidophosphoribosyltransferase: Teth39_1712.
Step 2: 5-Phosphoribosylamine <=> 5'-Phosphoribosylglycinamide. ATP + 5-Phosphoribosylamine + Glycine <=> ADP + Orthophosphate + 5'-Phosphoribosylglycinamide (R04144, EC 6.3.4.13). Catalysed by phosphoribosylamine---glycine ligase: Teth39_1708.
Step 3: 5'-Phosphoribosylglycinamide <=> 5'-Phosphoribosyl-N-formylglycinamide. 10-Formyltetrahydrofolate + 5'-Phosphoribosylglycinamide <=> Tetrahydrofolate + 5'-Phosphoribosyl-N-formylglycinamide (R04325, EC 2.1.2.2). Catalysed by phosphoribosylglycinamide formyltransferase 1: Teth39_1710.
Step 4: 5'-Phosphoribosyl-N-formylglycinamide <=> 2-(Formamido)-N1-(5'-phosphoribosyl)acetamidine. ATP + 5'-Phosphoribosyl-N-formylglycinamide + L-Glutamine + H2O <=> ADP + Orthophosphate + 2-(Formamido)-N1-(5'-phosphoribosyl)acetamidine + L-Glutamate (R04463, EC 6.3.5.3). Catalysed by phosphoribosylformylglycinamidine synthase subunit PurS: Teth39_1715; phosphoribosylformylglycinamidine synthase subunit PurQ / glutaminase: Teth39_1714; phosphoribosylformylglycinamidine synthase subunit PurL: Teth39_1713.
Step 5: 2-(Formamido)-N1-(5'-phosphoribosyl)acetamidine <=> Aminoimidazole ribotide. ATP + 2-(Formamido)-N1-(5'-phosphoribosyl)acetamidine <=> ADP + Orthophosphate + Aminoimidazole ribotide (R04208, EC 6.3.3.1). Catalysed by phosphoribosylformylglycinamidine cyclo-ligase: Teth39_1711.
Step 6: Aminoimidazole ribotide <=> 5-Carboxyamino-1-(5-phospho-D-ribosyl)imidazole. ATP + Aminoimidazole ribotide + HCO3- <=> ADP + Orthophosphate + 5-Carboxyamino-1-(5-phospho-D-ribosyl)imidazole (R07404, EC 6.3.4.18). Catalysed by 5-(carboxyamino)imidazole ribonucleotide synthase: Teth39_1803.
Step 7: 5-Carboxyamino-1-(5-phospho-D-ribosyl)imidazole <=> 1-(5-Phospho-D-ribosyl)-5-amino-4-imidazolecarboxylate (R07405, EC 5.4.99.18). Catalysed by 5-(carboxyamino)imidazole ribonucleotide mutase: Teth39_1717, Teth39_1802.
Step 8: 1-(5-Phospho-D-ribosyl)-5-amino-4-imidazolecarboxylate <=> 1-(5'-Phosphoribosyl)-5-amino-4-(N-succinocarboxamide)-imidazole. ATP + 1-(5-Phospho-D-ribosyl)-5-amino-4-imidazolecarboxylate + L-Aspartate <=> ADP + Orthophosphate + 1-(5'-Phosphoribosyl)-5-amino-4-(N-succinocarboxamide)-imidazole (R04591, EC 6.3.2.6). Catalysed by phosphoribosylaminoimidazole-succinocarboxamide synthase: Teth39_1716.
Step 9: 1-(5'-Phosphoribosyl)-5-amino-4-(N-succinocarboxamide)-imidazole <=> 1-(5'-Phosphoribosyl)-5-amino-4-imidazolecarboxamide. 1-(5'-Phosphoribosyl)-5-amino-4-(N-succinocarboxamide)-imidazole <=> Fumarate + 1-(5'-Phosphoribosyl)-5-amino-4-imidazolecarboxamide (R04559, EC 4.3.2.2). Catalysed by adenylosuccinate lyase: Teth39_1183.
Step 10: 1-(5'-Phosphoribosyl)-5-amino-4-imidazolecarboxamide <=> 1-(5'-Phosphoribosyl)-5-formamido-4-imidazolecarboxamide. 10-Formyltetrahydrofolate + 1-(5'-Phosphoribosyl)-5-amino-4-imidazolecarboxamide <=> Tetrahydrofolate + 1-(5'-Phosphoribosyl)-5-formamido-4-imidazolecarboxamide (R04560, EC 2.1.2.3). Catalysed by phosphoribosylaminoimidazolecarboxamide formyltransferase / IMP cyclohydrolase: Teth39_1709.
Step 11: 1-(5'-Phosphoribosyl)-5-formamido-4-imidazolecarboxamide <=> IMP. IMP + H2O <=> 1-(5'-Phosphoribosyl)-5-formamido-4-imidazolecarboxamide (R01127, EC 3.5.4.10). Catalysed by phosphoribosylaminoimidazolecarboxamide formyltransferase / IMP cyclohydrolase: Teth39_1709.

## Histidine biosynthesis, PRPP => histidine (module M00026, complete in this genome)
Step 1: 5-Phospho-alpha-D-ribose 1-diphosphate <=> 1-(5-Phospho-D-ribosyl)-ATP. 1-(5-Phospho-D-ribosyl)-ATP + Diphosphate <=> ATP + 5-Phospho-alpha-D-ribose 1-diphosphate (R01071, EC 2.4.2.17). Catalysed by ATP phosphoribosyltransferase: Teth39_0515; ATP phosphoribosyltransferase regulatory subunit: Teth39_0514.
Step 2: 1-(5-Phospho-D-ribosyl)-ATP <=> Phosphoribosyl-AMP. 1-(5-Phospho-D-ribosyl)-ATP + H2O <=> Phosphoribosyl-AMP + Diphosphate (R04035, EC 3.6.1.31). Catalysed by phosphoribosyl-AMP cyclohydrolase / phosphoribosyl-ATP pyrophosphohydrolase: Teth39_0522.
Step 3: Phosphoribosyl-AMP <=> 5-(5-Phospho-D-ribosylaminoformimino)-1-(5-phosphoribosyl)-imidazole-4-carboxamide. Phosphoribosyl-AMP + H2O <=> 5-(5-Phospho-D-ribosylaminoformimino)-1-(5-phosphoribosyl)-imidazole-4-carboxamide (R04037, EC 3.5.4.19). Catalysed by phosphoribosyl-AMP cyclohydrolase / phosphoribosyl-ATP pyrophosphohydrolase: Teth39_0522.
Step 4: 5-(5-Phospho-D-ribosylaminoformimino)-1-(5-phosphoribosyl)-imidazole-4-carboxamide <=> N-(5'-Phospho-D-1'-ribulosylformimino)-5-amino-1-(5''-phospho-D-ribosyl)-4-imidazolecarboxamide (R04640, EC 5.3.1.16). Catalysed by phosphoribosylformimino-5-aminoimidazole carboxamide ribotide isomerase: Teth39_0520.
Step 5: N-(5'-Phospho-D-1'-ribulosylformimino)-5-amino-1-(5''-phospho-D-ribosyl)-4-imidazolecarboxamide <=> D-erythro-1-(Imidazol-4-yl)glycerol 3-phosphate. N-(5'-Phospho-D-1'-ribulosylformimino)-5-amino-1-(5''-phospho-D-ribosyl)-4-imidazolecarboxamide + L-Glutamine <=> D-erythro-1-(Imidazol-4-yl)glycerol 3-phosphate + 1-(5'-Phosphoribosyl)-5-amino-4-imidazolecarboxamide + L-Glutamate (R04558, EC 4.3.2.10). Catalysed by imidazole glycerol-phosphate synthase subunit HisF: Teth39_0521; imidazole glycerol-phosphate synthase subunit HisH: Teth39_0519.
Step 6: D-erythro-1-(Imidazol-4-yl)glycerol 3-phosphate <=> 3-(Imidazol-4-yl)-2-oxopropyl phosphate. D-erythro-1-(Imidazol-4-yl)glycerol 3-phosphate <=> 3-(Imidazol-4-yl)-2-oxopropyl phosphate + H2O (R03457, EC 4.2.1.19). Catalysed by imidazoleglycerol-phosphate dehydratase: Teth39_0518.
Step 7: 3-(Imidazol-4-yl)-2-oxopropyl phosphate <=> L-Histidinol phosphate. L-Histidinol phosphate + 2-Oxoglutarate <=> 3-(Imidazol-4-yl)-2-oxopropyl phosphate + L-Glutamate (R03243, EC 2.6.1.9). Catalysed by histidinol-phosphate aminotransferase: Teth39_0517.
Step 8: L-Histidinol phosphate <=> L-Histidinol. L-Histidinol phosphate + H2O <=> L-Histidinol + Orthophosphate (R03013, EC 3.1.3.15). Catalysed by histidinol-phosphatase (PHP family): Teth39_0146.
Step 9: L-Histidinol <=> L-Histidinal. L-Histidinol + NAD+ <=> L-Histidinal + NADH + H+ (R03012, EC 1.1.1.23). Catalysed by histidinol dehydrogenase: Teth39_0516.
Step 10: L-Histidinal <=> L-Histidine. L-Histidinal + H2O + NAD+ <=> L-Histidine + NADH + H+ (R01163, EC 1.1.1.23). Catalysed by histidinol dehydrogenase: Teth39_0516.

## Glycolysis (Embden-Meyerhof pathway), glucose => pyruvate (module M00001, complete in this genome)
Step 1: alpha-D-Glucose <=> alpha-D-Glucose 6-phosphate. ATP + alpha-D-Glucose <=> ADP + alpha-D-Glucose 6-phosphate (R01786, EC 2.7.1.2). Catalysed by glucokinase: Teth39_0578, Teth39_2154.
Step 2: alpha-D-Glucose 6-phosphate <=> D-Fructose 6-phosphate (R13199, EC 5.3.1.9). Catalysed by glucose-6-phosphate isomerase: Teth39_0694.
Step 3: D-Fructose 6-phosphate <=> D-Fructose 1,6-bisphosphate. ATP + D-Fructose 6-phosphate <=> ADP + D-Fructose 1,6-bisphosphate (R00756, EC 2.7.1.11). Catalysed by 6-phosphofructokinase 1: Teth39_0683; ATP-dependent phosphofructokinase / diphosphate-dependent phosphofructokinase: Teth39_0494.
Step 4: D-Fructose 1,6-bisphosphate <=> Glycerone phosphate + D-Glyceraldehyde 3-phosphate (R01068, EC 4.1.2.13). Catalysed by fructose 1,6-bisphosphate aldolase/phosphatase: Teth39_1992; fructose-bisphosphate aldolase, class II: Teth39_2115.
Step 5: Glycerone phosphate <=> D-Glyceraldehyde 3-phosphate. D-Glyceraldehyde 3-phosphate <=> Glycerone phosphate (R01015, EC 5.3.1.1). Catalysed by triosephosphate isomerase (TIM): Teth39_0733.
Step 6: D-Glyceraldehyde 3-phosphate <=> 3-Phospho-D-glyceroyl phosphate. D-Glyceraldehyde 3-phosphate + Orthophosphate + NAD+ <=> 3-Phospho-D-glyceroyl phosphate + NADH + H+ (R01061, EC 1.2.1.12). Catalysed by glyceraldehyde 3-phosphate dehydrogenase (phosphorylating): Teth39_0731.
Step 7: 3-Phospho-D-glyceroyl phosphate <=> 3-Phospho-D-glycerate. ATP + 3-Phospho-D-glycerate <=> ADP + 3-Phospho-D-glyceroyl phosphate (R01512, EC 2.7.2.3). Catalysed by phosphoglycerate kinase: Teth39_0732.
Step 8: 3-Phospho-D-glycerate <=> 2-Phospho-D-glycerate. 2-Phospho-D-glycerate <=> 3-Phospho-D-glycerate (R01518, EC 5.4.2.11, 5.4.2.12). Catalysed by 2,3-bisphosphoglycerate-dependent phosphoglycerate mutase: Teth39_0233; 2,3-bisphosphoglycerate-independent phosphoglycerate mutase: Teth39_0734.
Step 9: 2-Phospho-D-glycerate <=> Phosphoenolpyruvate. 2-Phospho-D-glycerate <=> Phosphoenolpyruvate + H2O (R00658, EC 4.2.1.11). Catalysed by enolase 1/2/3: Teth39_0735.
Step 10: Phosphoenolpyruvate <=> Pyruvate. ATP + Pyruvate <=> ADP + Phosphoenolpyruvate (R00200, EC 2.7.1.40). Catalysed by pyruvate kinase: Teth39_0684.

## Shikimate pathway, phosphoenolpyruvate + erythrose-4P => chorismate (module M00022, complete in this genome)
Step 1: Phosphoenolpyruvate + D-Erythrose 4-phosphate <=> 2-Dehydro-3-deoxy-D-arabino-heptonate 7-phosphate. Phosphoenolpyruvate + D-Erythrose 4-phosphate + H2O <=> 2-Dehydro-3-deoxy-D-arabino-heptonate 7-phosphate + Orthophosphate (R01826, EC 2.5.1.54). Catalysed by 3-deoxy-7-phosphoheptulonate synthase: Teth39_0895, Teth39_0984.
Step 2: 2-Dehydro-3-deoxy-D-arabino-heptonate 7-phosphate <=> 3-Dehydroquinate. 2-Dehydro-3-deoxy-D-arabino-heptonate 7-phosphate <=> 3-Dehydroquinate + Orthophosphate (R03083, EC 4.2.3.4). Catalysed by 3-dehydroquinate synthase: Teth39_0982.
Step 3: 3-Dehydroquinate <=> 3-Dehydroshikimate. 3-Dehydroquinate <=> 3-Dehydroshikimate + H2O (R03084, EC 4.2.1.10). Catalysed by 3-dehydroquinate dehydratase II: Teth39_1084.
Step 4: 3-Dehydroshikimate <=> Shikimate. Shikimate + NADP+ <=> 3-Dehydroshikimate + NADPH + H+ (R02413, EC 1.1.1.25). Catalysed by shikimate dehydrogenase: Teth39_1066.
Step 5: Shikimate <=> Shikimate 3-phosphate. ATP + Shikimate <=> ADP + Shikimate 3-phosphate (R02412, EC 2.7.1.71). Catalysed by shikimate kinase: Teth39_1080.
Step 6: Shikimate 3-phosphate <=> 5-O-(1-Carboxyvinyl)-3-phosphoshikimate. Phosphoenolpyruvate + Shikimate 3-phosphate <=> Orthophosphate + 5-O-(1-Carboxyvinyl)-3-phosphoshikimate (R03460, EC 2.5.1.19). Catalysed by 3-phosphoshikimate 1-carboxyvinyltransferase: Teth39_0986.
Step 7: 5-O-(1-Carboxyvinyl)-3-phosphoshikimate <=> Chorismate. 5-O-(1-Carboxyvinyl)-3-phosphoshikimate <=> Chorismate + Orthophosphate (R01714, EC 4.2.3.5). Catalysed by chorismate synthase: Teth39_0766.

## UDP-MurNAc biosynthesis, Fru-6P => UDP-MurNAc (module M00995, complete in this genome)
Step 1: D-Fructose 6-phosphate <=> D-Glucosamine 6-phosphate. L-Glutamine + D-Fructose 6-phosphate <=> L-Glutamate + D-Glucosamine 6-phosphate (R00768, EC 2.6.1.16). Catalysed by glutamine---fructose-6-phosphate transaminase (isomerizing): Teth39_0472.
Step 2: D-Glucosamine 6-phosphate <=> alpha-D-Glucosamine 1-phosphate. alpha-D-Glucosamine 1-phosphate <=> D-Glucosamine 6-phosphate (R02060, EC 5.4.2.10). Catalysed by phosphoglucosamine mutase: Teth39_0471.
Step 3: alpha-D-Glucosamine 1-phosphate <=> N-Acetyl-alpha-D-glucosamine 1-phosphate. Acetyl-CoA + alpha-D-Glucosamine 1-phosphate <=> CoA + N-Acetyl-alpha-D-glucosamine 1-phosphate (R05332, EC 2.3.1.157). Catalysed by bifunctional UDP-N-acetylglucosamine pyrophosphorylase / glucosamine-1-phosphate N-acetyltransferase: Teth39_0161.
Step 4: N-Acetyl-alpha-D-glucosamine 1-phosphate <=> UDP-N-acetyl-alpha-D-glucosamine. UTP + N-Acetyl-alpha-D-glucosamine 1-phosphate <=> Diphosphate + UDP-N-acetyl-alpha-D-glucosamine (R00416, EC 2.7.7.23). Catalysed by bifunctional UDP-N-acetylglucosamine pyrophosphorylase / glucosamine-1-phosphate N-acetyltransferase: Teth39_0161.
Step 5: UDP-N-acetyl-alpha-D-glucosamine <=> UDP-N-acetyl-3-(1-carboxyvinyl)-D-glucosamine. Phosphoenolpyruvate + UDP-N-acetyl-alpha-D-glucosamine <=> UDP-N-acetyl-3-(1-carboxyvinyl)-D-glucosamine + Orthophosphate (R00660, EC 2.5.1.7). Catalysed by UDP-N-acetylglucosamine 1-carboxyvinyltransferase: Teth39_0103, Teth39_0814, Teth39_2100.
Step 6: UDP-N-acetyl-3-(1-carboxyvinyl)-D-glucosamine <=> UDP-N-acetylmuramate. UDP-N-acetylmuramate + NAD+ <=> UDP-N-acetyl-3-(1-carboxyvinyl)-D-glucosamine + NADH + H+ (R03191, EC 1.3.1.98). Catalysed by UDP-N-acetylmuramate dehydrogenase: Teth39_0664. Alternatively: UDP-N-acetylmuramate + NADP+ <=> UDP-N-acetyl-3-(1-carboxyvinyl)-D-glucosamine + NADPH + H+ (R03192, EC 1.3.1.98). Catalysed by UDP-N-acetylmuramate dehydrogenase: Teth39_0664.

## Tryptophan biosynthesis, chorismate => tryptophan (module M00023, complete in this genome)
Step 1: Chorismate <=> Anthranilate. Chorismate + Ammonia <=> Anthranilate + Pyruvate + H2O (R00985, EC 4.1.3.27). Catalysed by anthranilate synthase component I: Teth39_0888; anthranilate synthase component II: Teth39_0889. Alternatively: Chorismate + L-Glutamine <=> Anthranilate + Pyruvate + L-Glutamate (R00986, EC 4.1.3.27). Catalysed by anthranilate synthase component I: Teth39_0888; anthranilate synthase component II: Teth39_0889.
Step 2: Anthranilate <=> N-(5-Phospho-D-ribosyl)anthranilate. N-(5-Phospho-D-ribosyl)anthranilate + Diphosphate <=> Anthranilate + 5-Phospho-alpha-D-ribose 1-diphosphate (R01073, EC 2.4.2.18). Catalysed by anthranilate phosphoribosyltransferase: Teth39_0890.
Step 3: N-(5-Phospho-D-ribosyl)anthranilate <=> 1-(2-Carboxyphenylamino)-1-deoxy-D-ribulose 5-phosphate (R03509, EC 5.3.1.24). Catalysed by phosphoribosylanthranilate isomerase: Teth39_0892.
Step 4: 1-(2-Carboxyphenylamino)-1-deoxy-D-ribulose 5-phosphate <=> Indoleglycerol phosphate. 1-(2-Carboxyphenylamino)-1-deoxy-D-ribulose 5-phosphate <=> Indoleglycerol phosphate + CO2 + H2O (R03508, EC 4.1.1.48). Catalysed by indole-3-glycerol phosphate synthase: Teth39_0891.
Step 5: Indoleglycerol phosphate <=> L-Tryptophan. L-Serine + Indoleglycerol phosphate <=> L-Tryptophan + D-Glyceraldehyde 3-phosphate + H2O (R02722, EC 4.2.1.20). Catalysed by tryptophan synthase alpha chain: Teth39_0894; tryptophan synthase beta chain: Teth39_0893.

## Threonine biosynthesis, aspartate => homoserine => threonine (module M00018, complete in this genome)
Step 1: L-Aspartate <=> 4-Phospho-L-aspartate. ATP + L-Aspartate <=> ADP + 4-Phospho-L-aspartate (R00480, EC 2.7.2.4). Catalysed by aspartate kinase: Teth39_1198.
Step 2: 4-Phospho-L-aspartate <=> L-Aspartate 4-semialdehyde. L-Aspartate 4-semialdehyde + Orthophosphate + NADP+ <=> 4-Phospho-L-aspartate + NADPH + H+ (R02291, EC 1.2.1.11). Catalysed by aspartate-semialdehyde dehydrogenase: Teth39_1501.
Step 3: L-Aspartate 4-semialdehyde <=> L-Homoserine. L-Homoserine + NAD+ <=> L-Aspartate 4-semialdehyde + NADH + H+ (R01773, EC 1.1.1.3). Catalysed by homoserine dehydrogenase: Teth39_0140, Teth39_0500. Alternatively: L-Homoserine + NADP+ <=> L-Aspartate 4-semialdehyde + NADPH + H+ (R01775, EC 1.1.1.3). Catalysed by homoserine dehydrogenase: Teth39_0140, Teth39_0500.
Step 4: L-Homoserine <=> O-Phospho-L-homoserine. ATP + L-Homoserine <=> ADP + O-Phospho-L-homoserine (R01771, EC 2.7.1.39). Catalysed by homoserine kinase: Teth39_0142.
Step 5: O-Phospho-L-homoserine <=> L-Threonine. O-Phospho-L-homoserine + H2O <=> L-Threonine + Orthophosphate (R01466, EC 4.2.3.1). Catalysed by threonine synthase: Teth39_0141.

## Ornithine biosynthesis, glutamate => ornithine (module M00028, complete in this genome)
Step 1: L-Glutamate <=> N-Acetyl-L-glutamate. Acetyl-CoA + L-Glutamate <=> CoA + N-Acetyl-L-glutamate (R00259, EC 2.3.1.1). Catalysed by glutamate N-acetyltransferase / amino-acid N-acetyltransferase: Teth39_0224.
Step 2: N-Acetyl-L-glutamate <=> N-Acetyl-L-glutamate 5-phosphate. ATP + N-Acetyl-L-glutamate <=> ADP + N-Acetyl-L-glutamate 5-phosphate (R02649, EC 2.7.2.8). Catalysed by acetylglutamate kinase: Teth39_0225.
Step 3: N-Acetyl-L-glutamate 5-phosphate <=> N-Acetyl-L-glutamate 5-semialdehyde. N-Acetyl-L-glutamate 5-semialdehyde + Orthophosphate + NADP+ <=> N-Acetyl-L-glutamate 5-phosphate + NADPH + H+ (R03443, EC 1.2.1.38). Catalysed by N-acetyl-gamma-glutamyl-phosphate reductase: Teth39_0223.
Step 4: N-Acetyl-L-glutamate 5-semialdehyde <=> N-Acetylornithine. N-Acetylornithine + 2-Oxoglutarate <=> N-Acetyl-L-glutamate 5-semialdehyde + L-Glutamate (R02283, EC 2.6.1.11). Catalysed by acetylornithine/N-succinyldiaminopimelate aminotransferase: Teth39_0226.
Step 5: N-Acetylornithine <=> L-Ornithine. N-Acetylornithine + L-Glutamate <=> L-Ornithine + N-Acetyl-L-glutamate (R02282, EC 2.3.1.35). Catalysed by glutamate N-acetyltransferase / amino-acid N-acetyltransferase: Teth39_0224.

## Guanine ribonucleotide biosynthesis, IMP => GDP,GTP (module M00050, complete in this genome)
Step 1: IMP <=> Xanthosine 5'-phosphate. IMP + NAD+ + H2O <=> Xanthosine 5'-phosphate + NADH + H+ (R01130, EC 1.1.1.205). Catalysed by IMP dehydrogenase: Teth39_1720.
Step 2: Xanthosine 5'-phosphate <=> GMP. ATP + Xanthosine 5'-phosphate + Ammonia <=> AMP + Diphosphate + GMP (R01230, EC 6.3.5.2). Catalysed by GMP synthase (glutamine-hydrolysing): Teth39_1719. Alternatively: ATP + Xanthosine 5'-phosphate + L-Glutamine + H2O <=> AMP + Diphosphate + GMP + L-Glutamate (R01231, EC 6.3.5.2). Catalysed by GMP synthase (glutamine-hydrolysing): Teth39_1719.
Step 3: GMP <=> GDP. ATP + GMP <=> ADP + GDP (R00332, EC 2.7.4.8). Catalysed by guanylate kinase: Teth39_1324.
Step 4: GDP <=> GTP. ATP + GDP <=> ADP + GTP (R00330, EC 2.7.4.6). Catalysed by nucleoside-diphosphate kinase: Teth39_1547.

## Pyrimidine ribonucleotide biosynthesis, UMP => UDP/UTP,CDP/CTP (module M00052, complete in this genome)
Step 1: UMP <=> UDP. ATP + UMP <=> ADP + UDP (R00158, EC 2.7.4.22). Catalysed by uridylate kinase: Teth39_1223.
Step 2: UDP <=> UTP. ATP + UDP <=> ADP + UTP (R00156, EC 2.7.4.6). Catalysed by nucleoside-diphosphate kinase: Teth39_1547.
Step 3: UTP <=> CTP. ATP + UTP + Ammonia <=> ADP + Orthophosphate + CTP (R00571, EC 6.3.4.2). Catalysed by CTP synthase: Teth39_0147. Alternatively: ATP + UTP + L-Glutamine + H2O <=> ADP + Orthophosphate + CTP + L-Glutamate (R00573, EC 6.3.4.2). Catalysed by CTP synthase: Teth39_0147.
Step 4: CTP <=> CDP. ATP + CDP <=> ADP + CTP (R00570, EC 2.7.4.6). Catalysed by nucleoside-diphosphate kinase: Teth39_1547.

## Pentose phosphate pathway, non-oxidative phase, fructose-6P => ribose-5P (module M00007, complete in this genome)
Step 1: D-Fructose 6-phosphate + D-Glyceraldehyde 3-phosphate <=> D-Erythrose 4-phosphate + D-Xylulose 5-phosphate (R01067, EC 2.2.1.1). Catalysed by transketolase: Teth39_0491, Teth39_0492.
Step 2: D-Erythrose 4-phosphate + D-Fructose 6-phosphate <=> Sedoheptulose 7-phosphate + D-Glyceraldehyde 3-phosphate. Sedoheptulose 7-phosphate + D-Glyceraldehyde 3-phosphate <=> D-Erythrose 4-phosphate + D-Fructose 6-phosphate (R08575, EC 2.2.1.2). Catalysed by transaldolase: Teth39_0621.
Step 3: Sedoheptulose 7-phosphate + D-Glyceraldehyde 3-phosphate <=> D-Ribose 5-phosphate + D-Xylulose 5-phosphate (R01641, EC 2.2.1.1). Catalysed by transketolase: Teth39_0491, Teth39_0492.
Step 4: D-Xylulose 5-phosphate <=> D-Ribulose 5-phosphate. D-Ribulose 5-phosphate <=> D-Xylulose 5-phosphate (R01529, EC 5.1.3.1). Catalysed by ribulose-phosphate 3-epimerase: Teth39_1311.
Step 5: D-Ribulose 5-phosphate <=> D-Ribose 5-phosphate. D-Ribose 5-phosphate <=> D-Ribulose 5-phosphate (R01056, EC 5.3.1.6). Catalysed by ribose 5-phosphate isomerase B: Teth39_2105.

## Coenzyme A biosynthesis, pantothenate => CoA (module M00120, complete in this genome)
Step 1: Pantothenate <=> D-4'-Phosphopantothenate. ATP + Pantothenate <=> ADP + D-4'-Phosphopantothenate (R03018, EC 2.7.1.33). Catalysed by type III pantothenate kinase: Teth39_0309.
Step 2: D-4'-Phosphopantothenate <=> (R)-4'-Phosphopantothenoyl-L-cysteine. CTP + D-4'-Phosphopantothenate + L-Cysteine <=> CMP + Diphosphate + (R)-4'-Phosphopantothenoyl-L-cysteine (R04231, EC 6.3.2.5). Catalysed by phosphopantothenoylcysteine decarboxylase / phosphopantothenate---cysteine ligase: Teth39_1322.
Step 3: (R)-4'-Phosphopantothenoyl-L-cysteine <=> Pantetheine 4'-phosphate. (R)-4'-Phosphopantothenoyl-L-cysteine <=> Pantetheine 4'-phosphate + CO2 (R03269, EC 4.1.1.36). Catalysed by phosphopantothenoylcysteine decarboxylase / phosphopantothenate---cysteine ligase: Teth39_1322.
Step 4: Pantetheine 4'-phosphate <=> Dephospho-CoA. ATP + Pantetheine 4'-phosphate <=> Diphosphate + Dephospho-CoA (R03035, EC 2.7.7.3). Catalysed by pantetheine-phosphate adenylyltransferase: Teth39_1300.
Step 5: Dephospho-CoA <=> CoA. ATP + Dephospho-CoA <=> ADP + CoA (R00130, EC 2.7.1.24). Catalysed by dephospho-CoA kinase: Teth39_1473.

## Adenine ribonucleotide biosynthesis, IMP => ADP,ATP (module M00049, complete in this genome)
Step 1: IMP <=> N6-(1,2-Dicarboxyethyl)-AMP. GTP + IMP + L-Aspartate <=> GDP + Orthophosphate + N6-(1,2-Dicarboxyethyl)-AMP (R01135, EC 6.3.4.4). Catalysed by adenylosuccinate synthase: Teth39_2248.
Step 2: N6-(1,2-Dicarboxyethyl)-AMP <=> AMP. N6-(1,2-Dicarboxyethyl)-AMP <=> Fumarate + AMP (R01083, EC 4.3.2.2). Catalysed by adenylosuccinate lyase: Teth39_1183.
Step 3: AMP <=> ADP. ATP + AMP <=> 2 ADP (R00127, EC 2.7.4.3). Catalysed by adenylate kinase: Teth39_0394.
Step 4: ADP <=> ATP. ATP + NDP <=> ADP + Nucleoside triphosphate (R00331, EC 2.7.4.6). Catalysed by nucleoside-diphosphate kinase: Teth39_1547.

## Polyamine biosynthesis, arginine => agmatine => putrescine => spermidine (module M00133, complete in this genome)
Step 1: L-Arginine <=> Agmatine. L-Arginine <=> Agmatine + CO2 (R00566, EC 4.1.1.19). Catalysed by arginine decarboxylase: Teth39_0996.
Step 2: Agmatine <=> Putrescine. Agmatine + H2O <=> Putrescine + Urea (R01157, EC 3.5.3.11). Catalysed by agmatinase: Teth39_1144.
Step 3: New starting compound: S-Adenosyl-L-methionine <=> S-Adenosylmethioninamine. S-Adenosyl-L-methionine + H+ <=> S-Adenosylmethioninamine + CO2 (R00178, EC 4.1.1.50). Catalysed by S-adenosylmethionine decarboxylase: Teth39_1171.
Step 4: S-Adenosylmethioninamine + Putrescine <=> Spermidine. S-Adenosylmethioninamine + Putrescine <=> 5'-Methylthioadenosine + Spermidine (R01920, EC 2.5.1.16). Catalysed by spermidine synthase: Teth39_1143.
